One subsystem of Path2Models BMID000000142721, a genome-scale metabolic model of Burkholderia pseudomallei 1026b: 10 reactions and 14 genes.
The model assigns no subsystems; reactions are grouped by the KEGG pathway of their KEGG reaction, so a group may be only a fragment of its pathway. Arrows are two-way because the pipeline did not curate directions.

reaction | equation | compartment | EC | gene rule | PMID
ATP:(R)-glycerate 3-phosphotransferase | H(+) + 3-phospho-D-glycerate + ADP ⇌ D-glycerate + ATP | intracellular | 2.7.1.31 | BP1026B_I1331 or BP1026B_II0143 | -
D-Glyceraldehyde:NAD+ oxidoreductase | H2O + D-glyceraldehyde + NAD(+) ⇌ 2 H(+) + NADH(2-) + D-glycerate | intracellular | 1.2.1.3 | BP1026B_I2519 or BP1026B_II1555 | -
ATP:glycerone phosphotransferase | H(+) + ADP + glycerone phosphate ⇌ ATP + glycerone | intracellular | 2.7.1.29 | BP1026B_I1554 or BP1026B_II0287 or BP1026B_II0288 | -
Digalactosyl-diacylglycerol galactohydrolase | 3-[alpha-D-galactosyl-(1->6)-beta-D-galactosyl]-1,2-diacyl-sn-glycerol + H2O ⇌ D-galactopyranose + 1,2-diacyl-3-beta-D-galactosyl-sn-glycerol | intracellular | 3.2.1.22 | BP1026B_II2226 | -
acyl-CoA:1-acyl-sn-glycerol-3-phosphate 2-O-acyltransferase | a 1,2-diacylglycerol-3-phosphate + CoA ⇌ 1-acyl-sn-glycerol 3-phosphate + acyl-CoA | intracellular | 2.3.1.51 | BP1026B_I0631 or BP1026B_I2859 | -
acyl-CoA:sn-glycerol-3-phosphate 1-O-acyltransferase | CoA + 1-acyl-sn-glycerol 3-phosphate ⇌ acyl-CoA + sn-glycerol 3-phosphate(2-) | intracellular | 2.3.1.15 | BP1026B_I0873 or BP1026B_I2682 | -
ATP:glycerol 3-phosphotransferase | H(+) + sn-glycerol 3-phosphate(2-) + ADP ⇌ ATP + alditol | intracellular | 2.7.1.30 | BP1026B_I2836 | -
sn-glycerol-3-phosphate phosphohydrolase | H2O + sn-glycerol 3-phosphate(2-) ⇌ alditol + phosphate | intracellular | 3.1.3.21 | BP1026B_I2836 | -
ATP:1,2-diacylglycerol 3-phosphotransferase | H(+) + a 1,2-diacylglycerol-3-phosphate + ADP ⇌ ATP + 1,2-diacyl-sn-glycerol | intracellular | 2.7.1.107 | BP1026B_I2367 | -
1,2-diacyl-sn-glycerol 3-phosphate phosphohydrolase | 1,2-diacyl-sn-glycerol + phosphate ⇌ a 1,2-diacylglycerol-3-phosphate + H2O | intracellular | 3.1.3.4, 3.1.3.81 | BP1026B_I2367 | -

Genes: BP1026B_I1331, BP1026B_II0143, BP1026B_I0631, BP1026B_I2859, BP1026B_I0873, BP1026B_I2682, BP1026B_I1554, BP1026B_II0287, BP1026B_II0288, BP1026B_I2836, BP1026B_I2519, BP1026B_II1555, BP1026B_II2226, BP1026B_I2367

Subsystem: Glycerolipid metabolism